De Novo Triacylglycerol Biosynthesis TG(18:0/24:0/22:4(7Z,10Z,13Z,16Z)) (SMP0018387, PW019262)

Organism: Homo sapiens
Category: Metabolite Pathway / Metabolic

Summary
A triglyceride (TG, triacylglycerol, TAG, or triacylglyceride) is an ester derived from glycerol and three fatty acids. Triglycerides are the main constituents of body fat in humans and other animals, as well as vegetable fat. They are also present in the blood to enable the bidirectional transference of adipose fat and blood glucose from the liver, and are a major component of human skin oils. (Wikipedia) De novo biosynthesis of triglycerides is also known as the phosphatidic acid pathway, and it is mainly associated with the liver and adipose tissue. All membrane-localized enzymes are coloured dark green in the image. First, dihydroxyacetone phosphate (or glycerone phosphate) from glycolysis is used by the cytosolic enzyme glycerol-3-phosphate dehydrogenase [NAD(+)] to synthesize sn-glycerol 3-phosphate. Second, the mitochondrial outer membrane enzyme glycerol-3-phosphate acyltransferase esterifies an acyl-group to the sn-1 position of sn-glycerol 3-phosphate to form 1-acyl-sn-glycerol 3-phosphate (lysophosphatidic acid or LPA). The next three steps are localized to the endoplasmic reticulum membrane. The enzyme 1-acyl-sn-glycerol-3-phosphate acyltransferase converts LPA into phosphatidic acid (1,2-diacyl-sn-glycerol 3-phosphate) by esterifying an acyl-group to the sn-2 position of the glycerol backbone. Next, magnesium-dependent phosphatidate phosphatase catalyzes the conversion of phosphatidic acid into diacylglycerol. Last, the enzyme diacylglycerol O-acyltransferase synthesizes triacylglycerol from diacylglycerol and a fatty acyl-CoA.

Steps
1. NADH + Dihydroxyacetone phosphate + Hydrogen Ion => NAD + Glycerol 3-phosphate; enzyme: Glycerol-3-phosphate dehydrogenase [NAD(+)], cytoplasmic (GPD1)
2. Stearoyl-CoA + Glycerol 3-phosphate => Coenzyme A + LPA(18:0/0:0); enzyme: Glycerol-3-phosphate acyltransferase 1, mitochondrial (GPAM)
3. Tetracosanoyl-CoA + LPA(18:0/0:0) => Coenzyme A + PA(18:0/24:0); enzyme: 1-acyl-sn-glycerol-3-phosphate acyltransferase alpha (AGPAT1)
4. Water + PA(18:0/24:0) => DG(18:0/24:0/0:0) + Phosphate; enzyme: Phosphatidate phosphatase LPIN1 (LPIN1)
5. DG(18:0/24:0/0:0) + Adrenoyl-CoA => Coenzyme A + TG(18:0/24:0/22:4(7Z,10Z,13Z,16Z)); enzyme: Diacylglycerol O-acyltransferase 1 (DGAT1)

Linked pathways
Glycolysis via Dihydroxyacetone phosphate

Proteins
Glycerol-3-phosphate acyltransferase 1, mitochondrial (GPAM, Q9HCL2); Glycerol-3-phosphate dehydrogenase [NAD(+)], cytoplasmic (GPD1, P21695); 1-acyl-sn-glycerol-3-phosphate acyltransferase alpha (AGPAT1, Q99943); Diacylglycerol O-acyltransferase 1 (DGAT1, O75907); Phosphatidate phosphatase LPIN1 (LPIN1, Q14693)

Metabolites
Adrenoyl-CoA; Coenzyme A; DG(18:0/24:0/0:0); Dihydroxyacetone phosphate; Glycerol 3-phosphate; Hydrogen Ion; LPA(18:0/0:0); NAD; NADH; PA(18:0/24:0); Phosphate; Stearoyl-CoA; TG(18:0/24:0/22:4(7Z,10Z,13Z,16Z)); Tetracosanoyl-CoA; Water

References
PMID 18238778, PMID 21873652, PMID 16214399, PMID 8944226, PMID 24549054, PMID 7772607, PMID 14702039, PMID 17974005